Fructose and mannose metabolism in Pseudomonas syringae pv. tomato (strain DC3000)
Subsystem of Path2Models BMID000000140383, a genome-scale metabolic model of Pseudomonas syringae pv. tomato (strain DC3000). It holds 20 reactions and 17 genes.
The model assigns no subsystems; reactions are grouped by the KEGG pathway of their KEGG reaction, so a group may be only a fragment of its pathway. Arrows are two-way because the pipeline did not curate directions.

- D-fructofuranose 1,6-bisphosphate(4-) <-> D-glyceraldehyde 3-phosphate + glycerone phosphate in the intracellular. D-fructose-1,6-bisphosphate D-glyceraldehyde-3-phosphate-lyase (glycerone-phosphate-forming) (EC 4.1.2.13), encoded by fba.
- glycerone phosphate <-> D-glyceraldehyde 3-phosphate in the intracellular. D-glyceraldehyde-3-phosphate aldose-ketose-isomerase (EC 5.3.1.1), encoded by tpiA.
- D-glyceraldehyde + glycerone phosphate <-> D-fructofuranose 1-phosphate(2-) in the intracellular. D-Fructose 1-phosphate D-glyceraldehyde-3-phosphate-lyase (EC 4.1.2.13), encoded by fba.
- 2 H(+) + Protein histidine + D-fructofuranose 1-phosphate(2-) <-> beta-D-fructofuranose + Protein N(pi)-phospho-L-histidine in the intracellular. Protein-N(pai)-phosphohistidine:sugar N(pai)-phosphotransferase (EC 2.7.1.69), encoded by ptsP or PSPTO_RS05045.
- alpha-D-glucose <-> beta-D-fructofuranose in the intracellular. alpha-D-Glucose aldose-ketose-isomerase (EC 5.3.1.5), encoded by xylA.
- H(+) + ADP + beta-D-fructofuranose 6-phosphate(2-) <-> beta-D-fructofuranose + ATP in the intracellular. ATP:D-fructose 6-phosphotransferase (EC 2.7.1.1, 2.7.1.4), encoded by PSPTO_RS13970.
- H(+) + ADP + D-fructofuranose 1-phosphate(2-) <-> beta-D-fructofuranose + ATP in the intracellular. ATP:D-fructose 1-phosphotransferase (EC 2.7.1.3), encoded by ptsP or PSPTO_RS05045.
- H(+) + D-fructofuranose 1,6-bisphosphate(4-) + ADP <-> ATP + D-fructofuranose 1-phosphate(2-) in the intracellular. ATP:D-fructose-1-phosphate 6-phosphotransferase (EC 2.7.1.56), encoded by pfkB.
- H2O + D-fructofuranose 1,6-bisphosphate(4-) <-> beta-D-fructofuranose 6-phosphate(2-) + phosphate in the intracellular. D-Fructose-1,6-bisphosphate 1-phosphohydrolase (EC 3.1.3.11), encoded by PSPTO_RS26705.
- beta-D-fructofuranose 6-phosphate(2-) <-> D-mannopyranose 6-phosphate(2-) in the intracellular. D-mannose-6-phosphate aldose-ketose-isomerase (EC 5.3.1.8), encoded by PSPTO_RS06510 or PSPTO_RS25395.
- alpha-D-mannose 1-phosphate(2-) <-> D-mannopyranose 6-phosphate(2-) in the intracellular. D-mannose 6-phosphate 1,6-phosphomutase (EC 5.4.2.8), encoded by PSPTO_0083.
- H(+) + D-fructofuranose 1,6-bisphosphate(4-) + ADP <-> ATP + beta-D-fructofuranose 6-phosphate(2-) in the intracellular. ATP:D-fructose-6-phosphate 1-phosphotransferase (EC 2.7.1.11), encoded by PSPTO_RS26705.
- H(+) + D-fructofuranose 1,6-bisphosphate(4-) + phosphate <-> diphosphate(3-) + beta-D-fructofuranose 6-phosphate(2-) in the intracellular. diphosphate:D-fructose-6-phosphate 1-phosphotransferase (EC 2.7.1.90), encoded by PSPTO_RS26705.
- H(+) + GTP + alpha-D-mannose 1-phosphate(2-) <-> diphosphate(3-) + GDP-alpha-D-mannose in the intracellular. GTP:alpha-D-mannose-1-phosphate guanylyltransferase (EC 2.7.7.13), encoded by PSPTO_RS06510 or PSPTO_RS18260.
- H2O + GDP-4-dehydro-6-deoxy-alpha-D-mannose(2-) <-> GDP-alpha-D-mannose in the intracellular. GDP-mannose 4,6-hydro-lyase (GDP-4-dehydro-6-deoxy-D-mannose-forming) (EC 4.2.1.47), encoded by gmd.
- H2O + 2 NAD(+) + GDP-alpha-D-mannose <-> 3 H(+) + 2 NADH(2-) + GDP-D-mannuronate in the intracellular. GDP-D-mannose:NAD+ 6-oxidoreductase (EC 1.1.1.132), encoded by PSPTO_RS06565.
- H(+) + GDP-alpha-D-mannose + phosphate <-> H(+) + GDP(2-) + alpha-D-mannose 1-phosphate(2-) in the intracellular. GDP:D-mannose-1-phosphate guanylyltransferase (EC 2.7.7.22), encoded by PSPTO_RS06510 or PSPTO_RS18260.
- D-glucitol + FAD <-> FADH2 + L-sorbopyranose in the intracellular. D-Sorbitol:(acceptor) 1-oxidoreductase (EC 1.1.99.21), encoded by PSPTO_RS01915.
- H(+) + NADPH + L-sorbose 1-phosphate <-> D-glucitol 6-phosphate + NADP(+) in the intracellular. R03234 (EC 1.1.1.-), encoded by PSPTO_RS15275.
- alginate <-> alginate in the intracellular. Poly(beta-D-1,4-mannuronide) lyase (EC 4.2.2.11, 4.2.2.3), encoded by PSPTO_RS06530.